# Sulfur cycle - Anaerocolumna cellulosilytica
KEGG pathway acel01320
Organism: Anaerocolumna cellulosilytica (Prokaryotes > Bacteria > Clostridia > Anaerocolumna)
Projected from a reference pathway through KEGG orthologs, so not all of it need apply to this organism.
Class: Pathway map

[Reactions]
Sulfate => Adenylyl sulfate. ATP + Sulfate <=> Diphosphate + Adenylyl sulfate (R00529, EC 2.7.7.4). Catalysed by sulfate adenylyltransferase subunit 1: acsn021_29480; sulfate adenylyltransferase subunit 2: cysD (acsn021_29490).
Adenylyl sulfate => Sulfite. AMP + Sulfite + FAD <=> Adenylyl sulfate + FADH2 (R08553, EC 1.8.99.2). Catalysed by adenylylsulfate reductase, subunit A: acsn021_29510; adenylylsulfate reductase, subunit B: acsn021_29500.
Hydrogen sulfide => L-Cysteine. O-Acetyl-L-serine + Hydrogen sulfide <=> L-Cysteine + Acetate (R00897, EC 2.5.1.47). Catalysed by cysteine synthase: acsn021_34500, acsn021_42730.

[Modules complete in this genome]
Cysteine biosynthesis, serine => cysteine (M00021)
